EMBL GEMs Corynebacterium falsenii 355 CFAL: Exchange and demand reactions
Organism: Corynebacterium falsenii 355 CFAL
122 reactions.

Boundary reactions, extracellular space, both ways: D-Glucose; H2O; H+; Bicarbonate; L-Leucine; 3-Oxoadipate; L-Alanine; Chloride; L-alanine-D-glutamate-meso-2,6-diaminoheptanedioate-D-alanine; L-Arabinose; L Arabinitol; 4-Aminobutanoate; Acetoacetate; Acetaldehyde; Choline; Phosphate; Acetyl-cystine-bimane; Ammonium; Adenine; 2-Oxoglutarate; L-Malate; D-Alanyl-D-alanine; L-Asparagine; D-Alanine; L-Glutamine; Glycine; L-Serine; Cys-Gly; Maltose; N-Acetyl-D-glucosamine(anhydrous)N-Acetylmuramic acid; Fe3+; Ornithine; L-Aspartate; Potassium; L-Proline; Beta-Alanine; Methanol; Bimane; Butanesulfonate; Butyrate (n-C4:0); Calcium; Citrate; Magnesium; Mn2+; Co2+; Zinc; Succinate; CO2; Cu2+; O2; L-Glutamate; Cytidine; Decanoate (n-C10:0); Dodecanoate (n-C12:0); D-Lactate; Dimethyl sulfide; Dimethyl sulfoxide; D-Serine; D-Galacturonate; Octadecanoate (n-C18:0); Octadecenoate (n-C18:1); Ethanolamine; Ethanesulfonate; Ethanol; Fe2+; Enterochelin; Fe-enterobactin; Fumarate; Sn-Glycero-3-phosphoethanolamine; D-Galactose; D-Glucuronate; Glycerol 3-phosphate; D-Glyceraldehyde; Glycine betaine; GMP; Guanine; Carbonic acid; Hydrogen sulfide; Protoheme; Hexanesulfonate; 4-Hydroxyphenylacetate; Hypoxanthine; Hexanoate (n-C6:0); Taurine; Indole 3 acetaldehyde; L-Isoleucine; Myo-Inositol; Isethionate; L-Lactate; Maltoheptaose; Two linked disacharide pentapeptide murein units (uncrosslinked, middle of chain); Two disacharide linked murein units, pentapeptide crosslinked tetrapeptide (A2pm->D-ala) (middle of chain); Two disacharide linked murein units, pentapeptide corsslinked tripeptide (A2pm->A2pm) (middle of chain); Three linked disacharide pentapeptide murein units (uncrosslinked, middle of chain); Three disacharide linked murein units (pentapeptide crosslinked tetrapeptide (A2pm->D-ala) tetrapeptide corsslinked tetrapeptide (A2pm->D-ala)) (middle of chain); L-Methionine; Undecaprenyl-diphospho-N-acetylmuramoyl-(N-acetylglucosamine)-L-ala-D-glu-meso-2,6-diaminopimeloyl-D-ala-D-ala; Undecaprenyl diphosphate; Methanesulfonate; Nicotinamide; Nitrite; Nitric oxide; Undecaprenyl diphosphate galactose-rhamnose-mannose-abequose-acetyl; Octanoate (n-C8:0); Orotate; Phenylacetaldehyde; Phenylacetic acid; Propionate (n-C3:0); Sulfate; L-Valine; Spermidine; Urea; D-Ribose; Shikimate; Sulfur; Sulfoacetate; Trehalose; Tetradecenoate (n-C14:1); Xanthosine.

Boundary reactions, cytosol, leaves the system: 4-Hydroxy-benzyl alcohol; Aminoacetaldehyde; Siroheme.